One subsystem of P3_H7 (Mvgnu/glyclact), a genome-scale metabolic model of an organism or community that the file does not name: 16 reactions and 23 genes.
The model file names no subsystems; reactions are grouped by the subsystem or pathway that their identifiers have in BiGG, VMH, KEGG or MetaCyc, so a group may be only a fragment of its pathway.

reaction | equation | compartment | EC | gene rule | PMID
Enolase | D-Glycerate 2-phosphate ⇌ H2O + Phosphoenolpyruvate | cytosol | 4.2.1.11 | NDCMDGGI_00929 | -
Pyruvate kinase | ADP + H+ + Phosphoenolpyruvate → ATP + Pyruvate | cytosol | 2.7.1.40 | NDCMDGGI_00959 or NDCMDGGI_02039 | -
L-lactate dehydrogenase | L-Lactate + NAD+ ⇌ H+ + NADH + Pyruvate | cytosol | 1.1.1.27 | NDCMDGGI_01538 | -
Fructose-bisphosphate aldolase | D-Fructose 1,6-bisphosphate ⇌ Dihydroxyacetone phosphate + Glyceraldehyde 3-phosphate | cytosol | 4.1.2.13 | NDCMDGGI_01536 or NDCMDGGI_01623 | -
Triose-phosphate isomerase | Dihydroxyacetone phosphate ⇌ Glyceraldehyde 3-phosphate | cytosol | 5.3.1.1 | NDCMDGGI_00924 or NDCMDGGI_01817 or NDCMDGGI_02078 | -
Glyceraldehyde-3-phosphate dehydrogenase | Glyceraldehyde 3-phosphate + NAD+ + Phosphate ⇌ 3-Phospho-D-glyceroyl phosphate + H+ + NADH | cytosol | 1.2.1.12, 1.2.1.59 | NDCMDGGI_00092 or NDCMDGGI_01816 | -
Glyceraldehyde-3-phosphate dehydrogenase (NAD(P)+) (phosphorylating) | 3-Phospho-D-glyceroyl phosphate + H+ + NADPH → Glyceraldehyde 3-phosphate + NADP+ + Phosphate | cytosol | 1.2.1.13, 1.2.1.59 | NDCMDGGI_00092 | -
Phosphoglycerate kinase | 3-Phospho-D-glycerate + ATP ⇌ 3-Phospho-D-glyceroyl phosphate + ADP | cytosol | 2.7.2.3 | NDCMDGGI_01817 | -
Fructose-bisphosphatase | D-Fructose 1,6-bisphosphate + H2O → D-Fructose 6-phosphate + Phosphate | cytosol | 3.1.3.11 | NDCMDGGI_00168 or NDCMDGGI_00357 or NDCMDGGI_02042 | -
Glucose-1-phosphatase | D-Glucose 1-phosphate + H2O → D-Glucose + Phosphate | cytosol | 3.1.3.10 | NDCMDGGI_00357 | -
Aldose 1-epimerase (glucose) | D-Glucose (glc__bD_c) ⇌ D-Glucose (glc__D_c) | cytosol | - | NDCMDGGI_00540 or NDCMDGGI_01655 | -
GalMr_2 | Alpha D-glucose ⇌ D-Glucose | cytosol | - | NDCMDGGI_00380 | -
Hexokinase (D-glucose:ATP) | ATP + D-Glucose → ADP + D-Glucose 6-phosphate + H+ | cytosol | 2.7.1.1, 2.7.1.2 | NDCMDGGI_00763 | -
Glycine-cleavage complex | Dihydrolipolprotein H2S2X + NAD+ → H+ + Lipoylprotein S2X + NADH | cytosol | 1.8.1.4 | - | -
Glucose-1-phosphate adenylyltransferase | ATP + D-Glucose 1-phosphate + H+ → ADPglucose + Diphosphate | cytosol | 2.7.7.27 | NDCMDGGI_00698 | -
Phosphoglycerate mutase | D-Glycerate 2-phosphate ⇌ 3-Phospho-D-glycerate | cytosol | 5.4.2.1, 5.4.2.11, 5.4.2.12 | NDCMDGGI_01111 or NDCMDGGI_01424 or NDCMDGGI_01537 or NDCMDGGI_02356 | -

Genes: NDCMDGGI_00929, NDCMDGGI_01536, NDCMDGGI_01623, NDCMDGGI_00168, NDCMDGGI_00357, NDCMDGGI_02042, NDCMDGGI_00540, NDCMDGGI_01655, NDCMDGGI_00092, NDCMDGGI_01816, NDCMDGGI_00698, NDCMDGGI_00380, NDCMDGGI_00763, NDCMDGGI_01538, NDCMDGGI_01817, NDCMDGGI_01111, NDCMDGGI_01424, NDCMDGGI_01537, NDCMDGGI_02356, NDCMDGGI_00959, NDCMDGGI_02039, NDCMDGGI_00924, NDCMDGGI_02078

Subsystem: Glycolysis / Gluconeogenesis